Biosynthesis of nucleotide sugars - Rhodoblastus sp. SSC7
KEGG pathway rhj01250
Organism: Rhodoblastus sp. SSC7 (Prokaryotes > Bacteria > Alphaproteobacteria > Rhodoblastus)
The steps and any description are KEGG's general ones. This genome's genes are matched to them by orthology.
Only part of this genome's gene assignments is listed here.
Class: Pathway map

UDP-Glc biosynthesis, Glc => UDP-Glc (module M00549, complete in this genome)
Step 1: alpha-D-Glucose => alpha-D-Glucose 6-phosphate. ATP + alpha-D-Glucose <=> ADP + alpha-D-Glucose 6-phosphate (R01786, EC 2.7.1.2). Catalysed by glucokinase: HZY79_02515.
Step 2: alpha-D-Glucose 6-phosphate => D-Glucose 1-phosphate. D-Glucose 1-phosphate <=> alpha-D-Glucose 6-phosphate (R00959, EC 5.4.2.2). Catalysed by phosphoglucomutase: HZY79_09590.
Step 3: D-Glucose 1-phosphate => UDP-glucose. UTP + D-Glucose 1-phosphate <=> Diphosphate + UDP-glucose (R00289, EC 2.7.7.9). Catalysed by UTP--glucose-1-phosphate uridylyltransferase: HZY79_07740.

UDP-MurNAc biosynthesis, Fru-6P => UDP-MurNAc (module M00995, partly present)
Step 1: D-Fructose 6-phosphate => D-Glucosamine 6-phosphate. Reaction R00768.
Step 2: D-Glucosamine 6-phosphate => alpha-D-Glucosamine 1-phosphate. alpha-D-Glucosamine 1-phosphate <=> D-Glucosamine 6-phosphate (R02060, EC 5.4.2.10). Catalysed by phosphoglucosamine mutase: HZY79_07905.
Step 3: alpha-D-Glucosamine 1-phosphate => N-Acetyl-alpha-D-glucosamine 1-phosphate. Reaction R05332.
Step 4: N-Acetyl-alpha-D-glucosamine 1-phosphate => UDP-N-acetyl-alpha-D-glucosamine. Reaction R00416.
Step 5: UDP-N-acetyl-alpha-D-glucosamine => UDP-N-acetyl-3-(1-carboxyvinyl)-D-glucosamine. Phosphoenolpyruvate + UDP-N-acetyl-alpha-D-glucosamine <=> UDP-N-acetyl-3-(1-carboxyvinyl)-D-glucosamine + Orthophosphate (R00660, EC 2.5.1.7). Catalysed by UDP-N-acetylglucosamine 1-carboxyvinyltransferase: murA (HZY79_03085).
Step 6: UDP-N-acetyl-3-(1-carboxyvinyl)-D-glucosamine => UDP-N-acetylmuramate. UDP-N-acetylmuramate + NAD+ <=> UDP-N-acetyl-3-(1-carboxyvinyl)-D-glucosamine + NADH + H+ (R03191, EC 1.3.1.98). Catalysed by UDP-N-acetylmuramate dehydrogenase: murB (HZY79_10485). Alternatively: UDP-N-acetylmuramate + NADP+ <=> UDP-N-acetyl-3-(1-carboxyvinyl)-D-glucosamine + NADPH + H+ (R03192, EC 1.3.1.98). Catalysed by UDP-N-acetylmuramate dehydrogenase: murB.

CMP-KDO biosynthesis, ribulose-5P => CMP-KDO (module M00063, partly present)
Step 1: D-Ribulose 5-phosphate => D-Arabinose 5-phosphate. D-Arabinose 5-phosphate <=> D-Ribulose 5-phosphate (R01530, EC 5.3.1.13). Catalysed by arabinose-5-phosphate isomerase: HZY79_07730.
Step 2: D-Arabinose 5-phosphate => 3-Deoxy-D-manno-octulosonate 8-phosphate. 3-Deoxy-D-manno-octulosonate 8-phosphate + Orthophosphate <=> Phosphoenolpyruvate + D-Arabinose 5-phosphate + H2O (R03254, EC 2.5.1.55). Catalysed by 2-dehydro-3-deoxyphosphooctonate aldolase (KDO 8-P synthase): kdsA (HZY79_11885).
Step 3: 3-Deoxy-D-manno-octulosonate 8-phosphate => 3-Deoxy-D-manno-octulosonate. Reaction R03350.
Step 4: 3-Deoxy-D-manno-octulosonate => CMP-3-deoxy-D-manno-octulosonate. Reaction R03351.

Further reactions
  D-Mannose 6-phosphate <=> D-Mannose 1-phosphate (R01818, EC 5.4.2.8). Catalysed by phosphomannomutase: HZY79_05625.
  1,6-Anhydro-N-acetyl-beta-muramate => N-Acetylmuramic acid 6-phosphate. ATP + 1,6-Anhydro-N-acetyl-beta-muramate + H2O <=> ADP + N-Acetylmuramic acid 6-phosphate (R12755, EC 2.7.1.170). Catalysed by anhydro-N-acetylmuramic acid kinase: HZY79_00870.
  UDP-glucose <=> UDP-alpha-D-galactose (R00291, EC 5.1.3.2). Catalysed by UDP-glucose 4-epimerase: galE (HZY79_07745).
  D-Glucose 1-phosphate => ADP-glucose. ATP + D-Glucose 1-phosphate <=> Diphosphate + ADP-glucose (R00948, EC 2.7.7.27). Catalysed by glucose-1-phosphate adenylyltransferase: glgC (HZY79_09600).
  alpha-D-Glucose 6-phosphate <=> D-Fructose 6-phosphate (R13199, EC 5.3.1.9). Catalysed by glucose-6-phosphate isomerase: pgi (HZY79_00065).
  D-Fructose => D-Fructose 6-phosphate. ATP + D-Fructose <=> ADP + D-Fructose 6-phosphate (R00760, EC 2.7.1.4). Catalysed by fructokinase: HZY79_07775.

Modules complete in this genome
  UDP-Glc biosynthesis, Glc => UDP-Glc (M00549)
